CoA synthesis in Streptococcus pneumoniae Hungary19A 6
Subsystem of AGORA2 Streptococcus pneumoniae Hungary19A 6, a genome-scale metabolic model of Streptococcus pneumoniae Hungary19A 6, version 2.01. It holds 9 reactions and 9 genes.

1. acyl-carrier protein synthase (ACPS1), EC 2.7.8.7
   apoprotein + CoA → acyl carrier protein + H+ + adenosine 3,5-bismonophosphate(4-)  (cytosol)
   Genes: SPH_RS08790

2. 2 dehydropantoate 2 reductase (DPRr), EC 1.1.1.169
   2-Dehydropantoate + H+ + NADPH ⇌ NADP+ + (R)-Pantoate  (cytosol)
   Genes: SPH_RS02690

3. Pantothenate Kinase (PNTK), EC 2.7.1.33
   ATP + (R)-Pantothenate → D-4-Phosphopantothenate + ADP + H+  (cytosol)
   Genes: 487214.5.949_7.peg

4. Phosphopantothenate-Cysteine Ligase (PPNCL3), EC 6.3.2.-, 6.3.2.5
   D-4-Phosphopantothenate + ATP + L-cysteine → N-((R)-4-Phosphopantothenoyl)-L-cysteine + AMP + H+ + Diphosphate  (cytosol)
   Genes: SPH_RS06515

5. Phosphopantothenoylcysteine Decarboxylase (PPCDC), EC 4.1.1.36
   N-((R)-4-Phosphopantothenoyl)-L-cysteine + H+ → CO2 + Pantetheine 4-phosphate  (cytosol)
   Genes: 487214.5.1352.peg

6. Phosphopantetheine Adenylyltransferase (Ec 2.7.7.3) (PTPAT)
   ATP + H+ + Pantetheine 4-phosphate → Dephospho-CoA + Diphosphate  (cytosol)
   Genes: 487214.5.2112_15.peg or 487214.5.2113_15.peg

7. Dephospho Coenzyme A Kinase (DPCOAK), EC 2.7.1.24
   ATP + Dephospho-CoA → ADP + CoA + H+  (cytosol)
   Genes: 487214.5.1081_12.peg

8. ATP:Pantothenate 4-Phosphotransferase (r0578), EC 2.7.1.33
   ATP + pantetheine ⇌ ADP + H+ + Pantetheine 4-phosphate  (cytosol)
   Genes: 487214.5.949_7.peg

9. (R)-4-Phosphopantothenate:L-Cysteine Ligase Ec:6.3.2.5 (r0671)
   D-4-Phosphopantothenate + CTP + L-cysteine → N-((R)-4-Phosphopantothenoyl)-L-cysteine + CMP + H+ + Diphosphate  (cytosol)
   Genes: 487214.5.1351.peg

Genes: SPH_RS08790, 487214.5.1081_12.peg, SPH_RS02690, 487214.5.949_7.peg, 487214.5.1352.peg, SPH_RS06515, 487214.5.2112_15.peg, 487214.5.2113_15.peg, 487214.5.1351.peg